pseudomodel (karthik1290/Metrec): Energy metabolism
Organism: Pseudomonas aeruginosa PAO1
3 reactions and 4 genes.

1. formimidoylglutamase (FGLU), EC 3.5.3.8
   H2O + N-Formimidoyl-L-glutamate -> L-Glutamate + Formamide  (cytoplasm or cytosol)
   Genes: hutG or PA3175

2. formimidoylglutamate deiminase (FORMD)
   H2O + N-Formimidoyl-L-glutamate <-> H+ + Ammonia + N-Formyl-L-glutamate  (cytoplasm or cytosol)
   Genes: PA5106

3. glycerate kinase (GLYCK), EC 2.7.1.31
   ATP + (R)-Glycerate -> H+ + ADP + 3-Phospho-D-glycerate  (cytoplasm or cytosol)
   Genes: PA1052